Biotin metabolism - Helicobacter pylori Gambia94/24
KEGG pathway heg00780
Organism: Helicobacter pylori Gambia94/24 (Prokaryotes > Bacteria > Campylobacterota > Helicobacter)
Genes are placed on KEGG's reference pathway by orthology. The organism may not use every step.
Class: Metabolism > Metabolism of cofactors and vitamins

Biotin biosynthesis, pimeloyl-ACP/CoA => biotin (module M00123, complete in this genome):
Step 1: Pimeloyl-[acyl-carrier protein] => 8-Amino-7-oxononanoate. Pimeloyl-[acyl-carrier protein] + L-Alanine <=> 8-Amino-7-oxononanoate + Acyl-carrier protein + CO2 (R10124, EC 2.3.1.47). Catalysed by 8-amino-7-oxononanoate synthase: HPGAM_03075.
Step 2: New starting compound: Pimeloyl-CoA => 8-Amino-7-oxononanoate. Pimeloyl-CoA + L-Alanine <=> 8-Amino-7-oxononanoate + CoA + CO2 (R03210, EC 2.3.1.47). Catalysed by 8-amino-7-oxononanoate synthase: HPGAM_03075.
Step 3: 8-Amino-7-oxononanoate => 7,8-Diaminononanoate. S-Adenosyl-L-methionine + 8-Amino-7-oxononanoate <=> S-Adenosyl-4-methylthio-2-oxobutanoate + 7,8-Diaminononanoate (R03231, EC 2.6.1.62). Catalysed by adenosylmethionine---8-amino-7-oxononanoate aminotransferase: HPGAM_05055.
Step 4: 7,8-Diaminononanoate => Dethiobiotin. ATP + 7,8-Diaminononanoate + CO2 <=> ADP + Orthophosphate + Dethiobiotin (R03182, EC 6.3.3.3). Catalysed by dethiobiotin synthetase: HPGAM_00140.
Step 5: Dethiobiotin => Biotin. Dethiobiotin + Sulfur donor + 2 S-Adenosyl-L-methionine + 2 e- + 2 H+ <=> Biotin + 2 L-Methionine + 2 5'-Deoxyadenosine (R01078, EC 2.8.1.6). Catalysed by biotin synthase: HPGAM_07170.

Pimeloyl-ACP biosynthesis, BioC-BioH pathway, malonyl-ACP => pimeloyl-ACP (module M00572, partly present):
Step 1: Malonyl-[acyl-carrier protein] => Malonyl-[acp] methyl ester. S-Adenosyl-L-methionine + Malonyl-[acyl-carrier protein] <=> S-Adenosyl-L-homocysteine + Malonyl-[acp] methyl ester (R09543, EC 2.1.1.197). Catalysed by malonyl-CoA O-methyltransferase: HPGAM_06490.
Step 2: Malonyl-[acp] methyl ester => 3-Ketoglutaryl-[acp] methyl ester. Malonyl-[acp] methyl ester + Malonyl-[acyl-carrier protein] <=> 3-Ketoglutaryl-[acp] methyl ester + CO2 + Acyl-carrier protein (R10115, EC 2.3.1.179). Catalysed by 3-oxoacyl-[acyl-carrier-protein] synthase II: HPGAM_02865.
Step 3: 3-Ketoglutaryl-[acp] methyl ester => 3-Hydroxyglutaryl-[acp] methyl ester. 3-Ketoglutaryl-[acp] methyl ester + NADPH + H+ <=> 3-Hydroxyglutaryl-[acp] methyl ester + NADP+ (R10116, EC 1.1.1.100). Catalysed by 3-oxoacyl-[acyl-carrier protein] reductase: fabG (HPGAM_02875).
Step 4: 3-Hydroxyglutaryl-[acp] methyl ester => Enoylglutaryl-[acp] methyl ester. 3-Hydroxyglutaryl-[acp] methyl ester <=> Enoylglutaryl-[acp] methyl ester + H2O (R10117, EC 4.2.1.59). Catalysed by 3-hydroxyacyl-[acyl-carrier-protein] dehydratase: fabZ (HPGAM_07120).
Step 5: Enoylglutaryl-[acp] methyl ester => Glutaryl-[acp] methyl ester. Enoylglutaryl-[acp] methyl ester + NADPH + H+ <=> Glutaryl-[acp] methyl ester + NADP+ (R10118, EC 1.3.1.10). Catalysed by enoyl-[acyl-carrier protein] reductase I: HPGAM_00995.
Step 6: Glutaryl-[acp] methyl ester => 3-Ketopimeloyl-[acp] methyl ester. Glutaryl-[acp] methyl ester + Malonyl-[acyl-carrier protein] <=> 3-Ketopimeloyl-[acp] methyl ester + CO2 + Acyl-carrier protein (R10119, EC 2.3.1.179). Catalysed by 3-oxoacyl-[acyl-carrier-protein] synthase II: HPGAM_02865.
Step 7: 3-Ketopimeloyl-[acp] methyl ester => 3-Hydroxypimeloyl-[acp] methyl ester. 3-Ketopimeloyl-[acp] methyl ester + NADPH + H+ <=> 3-Hydroxypimeloyl-[acp] methyl ester + NADP+ (R10120, EC 1.1.1.100). Catalysed by 3-oxoacyl-[acyl-carrier protein] reductase: fabG.
Step 8: 3-Hydroxypimeloyl-[acp] methyl ester => Enoylpimeloyl-[acp] methyl ester. 3-Hydroxypimeloyl-[acp] methyl ester <=> Enoylpimeloyl-[acp] methyl ester + H2O (R10121, EC 4.2.1.59). Catalysed by 3-hydroxyacyl-[acyl-carrier-protein] dehydratase: fabZ.
Step 9: Enoylpimeloyl-[acp] methyl ester => Pimeloyl-[acyl-carrier protein] methyl ester. Enoylpimeloyl-[acp] methyl ester + NADPH + H+ <=> Pimeloyl-[acyl-carrier protein] methyl ester + NADP+ (R10122, EC 1.3.1.10). Catalysed by enoyl-[acyl-carrier protein] reductase I: HPGAM_00995.
Step 10: Pimeloyl-[acyl-carrier protein] methyl ester => Pimeloyl-[acyl-carrier protein]. Reaction R09725. No gene is listed for this step.

Further reactions:
8-Amino-7-(carboxyamino)nonanoate => Dethiobiotin. 8-Amino-7-(carboxyamino)nonanoate + ATP <=> Dethiobiotin + ADP + Orthophosphate (R12934, EC 6.3.3.3). Catalysed by dethiobiotin synthetase: HPGAM_00140.
Biotin => Biotinyl-5'-AMP. ATP + Biotin <=> Diphosphate + Biotinyl-5'-AMP (R01074, EC 6.3.4.15). Catalysed by BirA family transcriptional regulator, biotin operon repressor / biotin---[acetyl-CoA-carboxylase] ligase: HPGAM_05875.
Biotinyl-5'-AMP => Holo-[carboxylase]. Biotinyl-5'-AMP + Apo-[carboxylase] <=> AMP + Holo-[carboxylase] (R05145, EC 6.3.4.15). Catalysed by BirA family transcriptional regulator, biotin operon repressor / biotin---[acetyl-CoA-carboxylase] ligase: HPGAM_05875.

Modules complete in this genome:
Biotin biosynthesis, pimeloyl-ACP/CoA => biotin (M00123)
